Phenylalanine metabolism in Streptococcus agalactiae LMG 15085
Subsystem of AGORA2 Streptococcus agalactiae LMG 15085, a genome-scale metabolic model of Streptococcus agalactiae LMG 15085, version 2.01. It holds 12 reactions and 17 genes.

1. 3-deoxy-D-arabino-heptulosonate 7-phosphate synthetase, EC 4.1.2.15
   D-Erythrose 4-phosphate + Water + Phosphoenolpyruvate -> 2-Dehydro-3-deoxy-D-arabino-heptonate 7-phosphate + hydrogenphosphate  (cytosol)
   Genes: unknown genes and SAG0084_RS113120

2. 3-dehydroquinate synthase, EC 4.2.3.4
   2-Dehydro-3-deoxy-D-arabino-heptonate 7-phosphate -> 3-Dehydroquinate + hydrogenphosphate  (cytosol)
   Genes: SAG0084_RS116085 or WP_001195728.1

3. 3-dehydroquinate dehydratase, irreversible, EC 4.2.1.10
   3-Dehydroquinate -> 3-Dehydroshikimate + Water  (cytosol)
   Genes: SAG0084_RS116090 or WP_000589158.1

4. shikimate dehydrogenase, EC 1.1.1.25
   3-Dehydroshikimate + proton + Nicotinamide adenine dinucleotide phosphate - reduced <-> Nicotinamide adenine dinucleotide phosphate + Shikimate  (cytosol)
   Genes: SAG0084_RS113090 or WP_001086868.1

5. shikimate kinase, EC 2.7.1.71
   ATP + Shikimate -> ADP + proton + Shikimate 5-phosphate  (cytosol)
   Genes: 1154819.3.1141_1.peg

6. 3-phosphoshikimate 1-carboxyvinyltransferase, EC 2.5.1.19
   Phosphoenolpyruvate + Shikimate 5-phosphate <-> 5-O-(1-Carboxyvinyl)-3-phosphoshikimate + hydrogenphosphate  (cytosol)
   Genes: 1154819.3.1142_6.peg

7. chorismate synthase, EC 4.2.3.5
   5-O-(1-Carboxyvinyl)-3-phosphoshikimate -> chorismate + hydrogenphosphate  (cytosol)
   Genes: 1154819.3.791.peg

8. chorismate mutase, EC 5.4.99.5
   chorismate -> Prephenate  (cytosol)
   Genes: 1154819.3.1796_10.peg or 1154819.3.190_10.peg

9. L-arogenate:2-oxoglutarate aminotransferase, EC 2.6.1.57
   L-Arogenate + Oxaloacetate <-> L-aspartate + Prephenate  (cytosol)
   Genes: 1154819.3.204_21.peg or 1154819.3.405_18.peg

10. 3,4-Dihydroxy-L-phenylalanine:2-oxoglutarate aminotransferase
   2 L-dopa + 2 2-Oxoglutarate <-> 2 3-(4-hydroxyphenyl)pyruvate + 2 L-glutamate + O2  (cytosol)
   Genes: WP_000587955.1

11. Phenylalanine Transaminase, EC 2.6.1.1, 2.6.1.42, 2.6.1.5, 2.6.1.57, 2.6.1.58, 2.6.1.9
   2-Oxoglutarate + L-phenylalanine <-> L-glutamate + keto-phenylpyruvate  (cytosol)
   Genes: 1154819.3.204_21.peg or 1154819.3.405_18.peg

12. L-Phenylalanine Carboxy-Lyase, EC 4.1.1.28, 4.1.1.53
   proton + L-phenylalanine -> Carbon dioxide + 2-phenylethanamine  (cytosol)
   Genes: SAG0084_RS119625 or WP_000019275.1

Genes: 1154819.3.1796_10.peg, 1154819.3.190_10.peg, 1154819.3.791.peg, SAG0084_RS113120, WP_000587955.1, SAG0084_RS116085, WP_001195728.1, SAG0084_RS116090, WP_000589158.1, 1154819.3.204_21.peg, 1154819.3.405_18.peg, SAG0084_RS119625, WP_000019275.1, 1154819.3.1142_6.peg, SAG0084_RS113090, WP_001086868.1, 1154819.3.1141_1.peg